Cardiolipin Biosynthesis CL(13:0/21:0/a-25:0/a-25:0) (PW197627)

Organism: Homo sapiens
Category: Metabolic

Summary:
Cardiolipin (CL) is an important component of the inner mitochondrial membrane where it constitutes about 20% of the total lipid composition. It is essential for the optimal function of numerous enzymes that are involved in mitochondrial energy metabolism (Wikipedia). Cardiolipin biosynthesis occurs mainly in the mitochondria, but there also exists an alternative synthesis route for CDP-diacylglycerol that takes place in the endoplasmic reticulum. This second route may supplement this pathway. All membrane-localized enzymes are coloured dark green in the image. First, dihydroxyacetone phosphate (or glycerone phosphate) from glycolysis is used by the cytosolic enzyme glycerol-3-phosphate dehydrogenase [NAD(+)] to synthesize sn-glycerol 3-phosphate. Second, the mitochondrial outer membrane enzyme glycerol-3-phosphate acyltransferase esterifies an acyl-group to the sn-1 position of sn-glycerol 3-phosphate to form 1-acyl-sn-glycerol 3-phosphate (lysophosphatidic acid or LPA). Third, the enzyme 1-acyl-sn-glycerol-3-phosphate acyltransferase converts LPA into phosphatidic acid (PA or 1,2-diacyl-sn-glycerol 3-phosphate) by esterifying an acyl-group to the sn-2 position of the glycerol backbone. PA is then transferred to the inner mitochondrial membrane to continue cardiolipin synthesis. Fourth, magnesium-dependent phosphatidate cytidylyltransferase catalyzes the conversion of PA into CDP-diacylglycerol. Fifth, CDP-diacylglycerol--glycerol-3-phosphate 3-phosphatidyltransferase synthesizes phosphatidylglycerophosphate (PGP). Sixth, phosphatidylglycerophosphatase and protein-tyrosine phosphatase dephosphorylates PGP to form phosphatidylglycerol (PG). Last, cardiolipin synthase catalyzes the synthesis of cardiolipin by transferring a phosphatidyl group from a second CDP-diacylglycerol to PG. It requires a divalent metal cation cofactor.

Proteins:
Glycerol-3-phosphate dehydrogenase [NAD(+)], cytoplasmic (GPD1, P21695); 1-Acyl-sn-glycerol-3-phosphate acyltransferase epsilon (AGPAT5, Q9NUQ2); Phosphatidate cytidylyltransferase 2 (CDS2, O95674); CDP-diacylglycerol--glycerol-3-phosphate 3-phosphatidyltransferase, mitochondrial (PGS1, Q32NB8); Phosphatidylglycerophosphatase and protein-tyrosine phosphatase 1 (PTPMT1, Q8WUK0); Cardiolipin synthase (CRLS1, Q9UJA2); Glycerol-3-phosphate acyltransferase

Genes in the diagram:
GPAM

Metabolites:
CDP-DG(a-25:0/a-25:0); Coenzyme A; Cytidine monophosphate; Cytidine triphosphate; Dihydroxyacetone phosphate; Glycerol 3-phosphate; Heneicosanoyl-CoA; Hydrogen Ion; NAD; NADH; PG(16:0/16:0); Phosphate; Pyrophosphate; Tridecanoyl-CoA; Water

Reactions among these elements:
1. Dihydroxyacetone phosphate + NADH => Glycerol 3-phosphate + NAD; enzyme: Glycerol-3-phosphate dehydrogenase [NAD(+)], cytoplasmic (GPD1)

References:
PMID 16678169, PMID 21173190, PMID 22409430, PMID 16460752